Cysteine Metabolism in an organism or community that the file does not name
Subsystem of bin10.mdl (vicru93/Community-scale-metabolic-modelling-in-AD), a genome-scale metabolic model of an organism or community that the file does not name. It holds 3 reactions and 12 genes.
The model file names no subsystems; reactions are grouped by the subsystem or pathway that their identifiers have in BiGG, VMH, KEGG or MetaCyc, so a group may be only a fragment of its pathway.

- H2O + ATP + GTP + Sulfate -> Phosphate + PPi + GDP + H+ + APS in the cytosol. Sulfate adenyltransferase, encoded by g_Roseburia_Cs_.CDS.500 and g_Roseburia_Cs_.CDS.501_mRNA and g_Roseburia_Cs_.CDS.501 and g_Roseburia_Cs_.CDS.500_mRNA.
- H2S2O3 + O-Acetyl-L-serine + trdrd -> Acetate + H+ + Sulfite + L-Cysteine + trdox in the cytosol. O3-acetyl-L-serine:thiosulfate 2-amino-2-carboxyethyltransferase (reducing, L-cysteine-forming) (EC 2.5.1.49, 2.5.1.47), encoded by g_Roseburia_Cs_.CDS.2011_mRNA and g_Roseburia_Cs_.CDS.2754 and g_Roseburia_Cs_.CDS.966_mRNA and g_Roseburia_Cs_.CDS.966 and g_Roseburia_Cs_.CDS.2754_mRNA and g_Roseburia_Cs_.CDS.2011.
- H2O + Adenosine 3-5-bisphosphate -> Phosphate + AMP in the cytosol. Adenosine 3',5'-bisphosphate 3'-phosphohydrolase (EC 3.1.3.7), encoded by g_Roseburia_Cs_.CDS.1357 and g_Roseburia_Cs_.CDS.1357_mRNA.